One subsystem of Path2Models BMID000000141400, a genome-scale metabolic model of Lawsonia intracellularis (strain PHE/MN1-00): 4 reactions and 9 genes.
The model assigns no subsystems; reactions are grouped by the KEGG pathway of their KEGG reaction, so a group may be only a fragment of its pathway. Arrows are two-way because the pipeline did not curate directions.

- H(+) + dTDP-4-dehydro-6-deoxy-L-mannose(2-) + NADPH <-> NADP(+) + dTDP-6-deoxy-beta-L-mannose in the intracellular. dTDP-6-deoxy-L-talose:NADP+ 4-oxidoreductase (EC 1.1.1.133, 1.1.1.134), encoded by LI1065 or MetaCyc_GH6E_1108_MONOMER.
- dTDP-4-dehydro-6-deoxy-L-mannose(2-) <-> dTDP-4-dehydro-6-deoxy-alpha-D-glucose in the intracellular. dTDP-4-dehydro-6-deoxy-D-glucose 3,5-epimerase (EC 5.1.3.13), encoded by LIC004 or MetaCyc_GH6E_1238_MONOMER.
- H2O + dTDP-4-dehydro-6-deoxy-alpha-D-glucose <-> dTDP-alpha-D-glucose in the intracellular. dTDPglucose 4,6-hydro-lyase (EC 4.2.1.46), encoded by LI1066 or MetaCyc_GH6E_484_MONOMER or MetaCyc_GH6E_1109_MONOMER.
- H(+) + diphosphate(3-) + dTDP-alpha-D-glucose <-> H(+) + dTTP(3-) + alpha-D-glucose 1-phosphate(2-) in the intracellular. dTTP:alpha-D-glucose-1-phosphate thymidylyltransferase (EC 2.7.7.24, 2.7.7.33), encoded by LI0577 or MetaCyc_GH6E_599_MONOMER.

Subsystem: Polyketide sugar unit biosynthesis